One subsystem of AGORA2 Acinetobacter baumannii AB 1650 8, a genome-scale metabolic model of Acinetobacter baumannii AB 1650 8, version 2.01: 11 reactions and 8 genes.

1. acyl-carrier protein synthase, EC 2.7.8.7
   apoprotein + CoA → acyl carrier protein + H+ + adenosine 3,5-bismonophosphate(4-)  (cytosol)

2. 3-methyl-2-oxobutanoate hydroxymethyltransferase, EC 2.1.2.11
   3-methyl-2-oxobutanoate + H2O + 5,10-Methylenetetrahydrofolate → 2-Dehydropantoate + 5,6,7,8-Tetrahydrofolate  (cytosol)
   Genes: 1221250.3.1699.peg

3. 2 dehydropantoate 2 reductase, EC 1.1.1.169
   2-Dehydropantoate + H+ + NADPH ⇌ NADP+ + (R)-Pantoate  (cytosol)
   Genes: B746_RS0108640

4. pantothenate synthase, EC 6.3.2.1
   beta-alanine + ATP + (R)-Pantoate → AMP + H+ + (R)-Pantothenate + Diphosphate  (cytosol)
   Genes: 1221250.3.1700.peg

5. Pantothenate Kinase, EC 2.7.1.33
   ATP + (R)-Pantothenate → D-4-Phosphopantothenate + ADP + H+  (cytosol)
   Genes: 1221250.3.1092_9.peg

6. Phosphopantothenate-Cysteine Ligase, EC 6.3.2.-, 6.3.2.5
   D-4-Phosphopantothenate + ATP + L-cysteine → N-((R)-4-Phosphopantothenoyl)-L-cysteine + AMP + H+ + Diphosphate  (cytosol)
   Genes: B746_RS0117340

7. Phosphopantothenoylcysteine Decarboxylase, EC 4.1.1.36
   N-((R)-4-Phosphopantothenoyl)-L-cysteine + H+ → CO2 + Pantetheine 4-phosphate  (cytosol)
   Genes: 1221250.3.3373.peg

8. Phosphopantetheine Adenylyltransferase (Ec 2.7.7.3)
   ATP + H+ + Pantetheine 4-phosphate → Dephospho-CoA + Diphosphate  (cytosol)
   Genes: 1221250.3.1046_15.peg

9. Dephospho Coenzyme A Kinase, EC 2.7.1.24
   ATP + Dephospho-CoA → ADP + CoA + H+  (cytosol)
   Genes: 1221250.3.3127_12.peg

10. ATP:Pantothenate 4-Phosphotransferase, EC 2.7.1.33
   ATP + pantetheine ⇌ ADP + H+ + Pantetheine 4-phosphate  (cytosol)
   Genes: 1221250.3.1092_9.peg

11. (R)-4-Phosphopantothenate:L-Cysteine Ligase Ec:6.3.2.5
   D-4-Phosphopantothenate + CTP + L-cysteine → N-((R)-4-Phosphopantothenoyl)-L-cysteine + CMP + H+ + Diphosphate  (cytosol)
   Genes: 1221250.3.3373.peg

Genes: 1221250.3.3127_12.peg, B746_RS0108640, 1221250.3.1699.peg, 1221250.3.1700.peg, 1221250.3.1092_9.peg, 1221250.3.3373.peg, B746_RS0117340, 1221250.3.1046_15.peg

Subsystem: CoA synthesis